Cardiolipin Biosynthesis CL(14:0/14:0/14:0/16:1(9Z)) (SMP0096166, PW097189)

Organism: Drosophila melanogaster
Category: Metabolic

Summary
Cardiolipin (CL) is an important component of the inner mitochondrial membrane where it constitutes about 20% of the total lipid composition. It is essential for the optimal function of numerous enzymes that are involved in mitochondrial energy metabolism (Wikipedia). Cardiolipin biosynthesis occurs mainly in the mitochondria, but there also exists an alternative synthesis route for CDP-diacylglycerol that takes place in the endoplasmic reticulum. This second route may supplement this pathway. All membrane-localized enzymes are coloured dark green in the image. First, dihydroxyacetone phosphate (or glycerone phosphate) from glycolysis is used by the cytosolic enzyme glycerol-3-phosphate dehydrogenase [NAD(+)] to synthesize sn-glycerol 3-phosphate. Second, the mitochondrial outer membrane enzyme glycerol-3-phosphate acyltransferase esterifies an acyl-group to the sn-1 position of sn-glycerol 3-phosphate to form 1-acyl-sn-glycerol 3-phosphate (lysophosphatidic acid or LPA). Third, the enzyme 1-acyl-sn-glycerol-3-phosphate acyltransferase converts LPA into phosphatidic acid (PA or 1,2-diacyl-sn-glycerol 3-phosphate) by esterifying an acyl-group to the sn-2 position of the glycerol backbone. PA is then transferred to the inner mitochondrial membrane to continue cardiolipin synthesis. Fourth, magnesium-dependent phosphatidate cytidylyltransferase catalyzes the conversion of PA into CDP-diacylglycerol. Fifth, CDP-diacylglycerol--glycerol-3-phosphate 3-phosphatidyltransferase synthesizes phosphatidylglycerophosphate (PGP). Sixth, phosphatidylglycerophosphatase and protein-tyrosine phosphatase dephosphorylates PGP to form phosphatidylglycerol (PG). Last, cardiolipin synthase catalyzes the synthesis of cardiolipin by transferring a phosphatidyl group from a second CDP-diacylglycerol to PG. It requires a divalent metal cation cofactor.

Proteins
Phosphatidate cytidylyltransferase (CdsA-RA, B6IDT4); BcDNA.GH07066 (mino, Q9Y137); 1-acyl-sn-glycerol-3-phosphate acyltransferase (Agpat1, Q9VYJ4); Glycerol-3-phosphate dehydrogenase [NAD(+)], cytoplasmic (Gpdh, Q9VML0); CDP-diacylglycerol--glycerol-3-phosphate 3-phosphatidyltransferase (PL D, Q9VE36); Phosphatidylglycerophosphatase and protein-tyrosine phosphatase 1 (PTPMT1, Q9VCI6); Probable cardiolipin synthase (CMP-forming) (CLS, Q9VBN4)

Metabolites
CDP-DG(14:0/14:0); CDP-DG(14:0/16:1(9Z)); CL(14:0/14:0/14:0/16:1(9Z)); Coenzyme A; Cytidine monophosphate; Cytidine triphosphate; Dihydroxyacetone phosphate; Glycerol 3-phosphate; Hydrogen Ion; LPA(14:0/0:0); NAD; NADH; PA(14:0/14:0); PG(14:0/14:0); PGP(14:0/14:0); Phosphate; Pyrophosphate; Tetradecanoyl-CoA; Water

Reactions and transport
1. NADH + Dihydroxyacetone phosphate + Hydrogen Ion => NAD + Glycerol 3-phosphate; enzyme: Glycerol-3-phosphate dehydrogenase [NAD(+)], cytoplasmic (Gpdh)
2. Tetradecanoyl-CoA + Glycerol 3-phosphate => Coenzyme A + LPA(14:0/0:0); enzyme: BcDNA.GH07066 (mino)
3. LPA(14:0/0:0) + Tetradecanoyl-CoA => Coenzyme A + PA(14:0/14:0); enzyme: 1-acyl-sn-glycerol-3-phosphate acyltransferase (Agpat1)
4. Transport: PA(14:0/14:0) [Mitochondrial Outer Membrane] => PA(14:0/14:0) [Mitochondrial Inner Membrane]
5. PA(14:0/14:0) + Cytidine triphosphate => CDP-DG(14:0/14:0) + Pyrophosphate; enzyme: Phosphatidate cytidylyltransferase (CdsA-RA); EC 2.7.7.41
6. CDP-DG(14:0/14:0) + Glycerol 3-phosphate => Cytidine monophosphate + PGP(14:0/14:0); enzyme: CDP-diacylglycerol--glycerol-3-phosphate 3-phosphatidyltransferase (PL D); EC 2.7.8.5
7. Water + PGP(14:0/14:0) => PG(14:0/14:0) + Phosphate; enzyme: Phosphatidylglycerophosphatase and protein-tyrosine phosphatase 1 (PTPMT1)
8. CDP-DG(14:0/16:1(9Z)) + PG(14:0/14:0) => Cytidine monophosphate + CL(14:0/14:0/14:0/16:1(9Z)); enzyme: Probable cardiolipin synthase (CMP-forming) (CLS)

Linked pathways
Glycolysis via Dihydroxyacetone phosphate